One subsystem of B_fragilis_HM_711 (behzadk/ParaGEM), a genome-scale metabolic model of an organism or community that the file does not name: 5 reactions and 3 genes.
The model file names no subsystems; reactions are grouped by the subsystem or pathway that their identifiers have in BiGG, VMH, KEGG or MetaCyc, so a group may be only a fragment of its pathway.

1. Imidazole glycerol 3 phosphate synthase, EC 2.4.2.-, 4.1.3.-, 4.3.2.
   L-Glutamine + 5-[(5-phospho-1-deoxyribulos-1-ylamino)methylideneamino]-1-(5-phosphoribosyl)imidazole-4-carboxamide -> 5-Amino-1-(5-Phospho-D-ribosyl)imidazole-4-carboxamide + D-erythro-1-(Imidazol-4-yl)glycerol 3-phosphate + L-Glutamate + 2 H+  (cytosol)
   Genes: EIY92264_1

2. Imidazolonepropionase, EC 3.5.2, 3.5.2.7
   H2O + 4-Imidazolone-5-propanoate -> N-Formimidoyl-L-glutamate  (cytosol)
   Genes: EIY89103_1

3. 5 deoxyribos 5 ylhomocysteinase, EC 4.4.1.21
   H2O + S-Ribosyl-L-homocysteine -> L-Homocysteine + D-Ribose  (cytosol)

4. L methionine R oxide reductase  trdrd
   Reduced thioredoxin + L methionine R oxide -> H2O + L-Methionine + Oxidized thioredoxin  (cytosol)
   Genes: EIY91690_1

5. L methionine R oxide  H2O2
   Hydrogen peroxide + L-Methionine -> H2O + L methionine R oxide  (cytosol)
   Genes: EIY91690_1

Genes: EIY92264_1, EIY89103_1, EIY91690_1

Subsystem: Amino acids and related molecules